A KEGG organism pathway
Organism: Rubrivivax gelatinosus (Prokaryotes > Bacteria > Betaproteobacteria > Rubrivivax) (part 2 of 9)
The steps and any description are KEGG's general ones. This genome's genes are matched to them by orthology.

Reaction sequence 6
10. 1-(5'-Phosphoribosyl)-5-amino-4-imidazolecarboxamide <=> 1-(5'-Phosphoribosyl)-5-formamido-4-imidazolecarboxamide. 10-Formyltetrahydrofolate + 1-(5'-Phosphoribosyl)-5-amino-4-imidazolecarboxamide <=> Tetrahydrofolate + 1-(5'-Phosphoribosyl)-5-formamido-4-imidazolecarboxamide (R04560, EC 2.1.2.3). Catalysed by phosphoribosylaminoimidazolecarboxamide formyltransferase / IMP cyclohydrolase: purH (RGE_10210).
11. 1-(5'-Phosphoribosyl)-5-formamido-4-imidazolecarboxamide <=> IMP. IMP + H2O <=> 1-(5'-Phosphoribosyl)-5-formamido-4-imidazolecarboxamide (R01127, EC 3.5.4.10). Catalysed by phosphoribosylaminoimidazolecarboxamide formyltransferase / IMP cyclohydrolase: purH.

Reaction sequence 7
1. Pyruvate <=> (S)-2-Acetolactate. (S)-2-Acetolactate + CO2 <=> 2 Pyruvate (R00226, EC 2.2.1.6). Catalysed by acetolactate synthase I/II/III large subunit: ilvI (RGE_28070), RGE_32390, RGE_37010; acetolactate synthase I/III small subunit: ilvH (RGE_28060).
2. (S)-2-Acetolactate <=> 3-Hydroxy-3-methyl-2-oxobutanoic acid (R05071, EC 1.1.1.86). Catalysed by ketol-acid reductoisomerase: ilvC (RGE_28050).
3. 3-Hydroxy-3-methyl-2-oxobutanoic acid => (R)-2,3-Dihydroxy-3-methylbutanoate. (R)-2,3-Dihydroxy-3-methylbutanoate + NADP+ <=> 3-Hydroxy-3-methyl-2-oxobutanoic acid + NADPH + H+ (R04440, EC 1.1.1.86). Catalysed by ketol-acid reductoisomerase: ilvC.
* Alternative to steps 2-3: (S)-2-Acetolactate => (R)-2,3-Dihydroxy-3-methylbutanoate. (R)-2,3-Dihydroxy-3-methylbutanoate + NADP+ <=> (S)-2-Acetolactate + NADPH + H+ (R04439, EC 1.1.1.86). Catalysed by ketol-acid reductoisomerase: ilvC.
4. (R)-2,3-Dihydroxy-3-methylbutanoate <=> 3-Methyl-2-oxobutanoic acid. (R)-2,3-Dihydroxy-3-methylbutanoate <=> 3-Methyl-2-oxobutanoic acid + H2O (R04441, EC 4.2.1.9). Catalysed by dihydroxy-acid dehydratase: ilvD (RGE_17640).
5. 3-Methyl-2-oxobutanoic acid <=> L-Valine. L-Valine + 2-Oxoglutarate <=> 3-Methyl-2-oxobutanoic acid + L-Glutamate (R01214, EC 2.6.1.42). Catalysed by branched-chain amino acid aminotransferase: ilvE (RGE_01640), RGE_12190.
6. New starting compound: 2-Oxobutanoate <=> (S)-2-Aceto-2-hydroxybutanoate. Pyruvate + 2-Oxobutanoate <=> (S)-2-Aceto-2-hydroxybutanoate + CO2 (R08648, EC 2.2.1.6). Catalysed by acetolactate synthase I/II/III large subunit: ilvI, RGE_32390, RGE_37010; acetolactate synthase I/III small subunit: ilvH.
7. (S)-2-Aceto-2-hydroxybutanoate <=> (R)-3-Hydroxy-3-methyl-2-oxopentanoate (R05069, EC 1.1.1.86). Catalysed by ketol-acid reductoisomerase: ilvC.
8. (R)-3-Hydroxy-3-methyl-2-oxopentanoate => (R)-2,3-Dihydroxy-3-methylpentanoate. (R)-2,3-Dihydroxy-3-methylpentanoate + NADP+ <=> (R)-3-Hydroxy-3-methyl-2-oxopentanoate + NADPH + H+ (R05068, EC 1.1.1.86). Catalysed by ketol-acid reductoisomerase: ilvC.
9. (R)-2,3-Dihydroxy-3-methylpentanoate <=> (S)-3-Methyl-2-oxopentanoic acid. (R)-2,3-Dihydroxy-3-methylpentanoate <=> (S)-3-Methyl-2-oxopentanoic acid + H2O (R05070, EC 4.2.1.9). Catalysed by dihydroxy-acid dehydratase: ilvD.
10. (S)-3-Methyl-2-oxopentanoic acid <=> L-Isoleucine. L-Isoleucine + 2-Oxoglutarate <=> (S)-3-Methyl-2-oxopentanoic acid + L-Glutamate (R02199, EC 2.6.1.42). Catalysed by branched-chain amino acid aminotransferase: ilvE, RGE_12190.

Reaction sequence 8
1. L-Glutamate <=> L-Glutamyl-tRNA(Glu). tRNA(Glu) + L-Glutamate + ATP <=> L-Glutamyl-tRNA(Glu) + Diphosphate + AMP (R05578, EC 6.1.1.17). Catalysed by glutamyl-tRNA synthetase: gltX (RGE_12620).
2. L-Glutamyl-tRNA(Glu) <=> (S)-4-Amino-5-oxopentanoate. L-Glutamyl-tRNA(Glu) + NADPH + H+ <=> (S)-4-Amino-5-oxopentanoate + tRNA(Glu) + NADP+ (R04109, EC 1.2.1.70). Catalysed by glutamyl-tRNA reductase: hemA (RGE_42430).
3. (S)-4-Amino-5-oxopentanoate <=> 5-Aminolevulinate. 5-Aminolevulinate <=> (S)-4-Amino-5-oxopentanoate (R02272, EC 5.4.3.8). Catalysed by glutamate-1-semialdehyde 2,1-aminomutase: hemL (RGE_11180), hemL (RGE_42140).
4. 5-Aminolevulinate <=> Porphobilinogen. 2 5-Aminolevulinate <=> Porphobilinogen + 2 H2O (R00036, EC 4.2.1.24). Catalysed by porphobilinogen synthase: hemB (RGE_44150).
5. Porphobilinogen <=> Hydroxymethylbilane. 4 Porphobilinogen + H2O <=> Hydroxymethylbilane + 4 Ammonia (R00084, EC 2.5.1.61). Catalysed by hydroxymethylbilane synthase: hemC (RGE_36470).
6. Hydroxymethylbilane <=> Uroporphyrinogen III. Hydroxymethylbilane <=> Uroporphyrinogen III + H2O (R03165, EC 4.2.1.75). Catalysed by uroporphyrinogen-III synthase: hemD (RGE_36460).
7. Uroporphyrinogen III <=> Coproporphyrinogen III. Uroporphyrinogen III <=> Coproporphyrinogen III + 4 CO2 (R03197, EC 4.1.1.37). Catalysed by uroporphyrinogen decarboxylase: hemE (RGE_02140).
8. Coproporphyrinogen III <=> Protoporphyrinogen IX. Coproporphyrinogen III + Oxygen <=> Protoporphyrinogen IX + 2 CO2 + 2 H2O (R03220, EC 1.3.3.3). Catalysed by coproporphyrinogen III oxidase: hemF (RGE_38520). Alternatively: Coproporphyrinogen III + 2 S-Adenosyl-L-methionine <=> Protoporphyrinogen IX + 2 CO2 + 2 L-Methionine + 2 5'-Deoxyadenosine (R06895, EC 1.3.98.3). Catalysed by oxygen-independent coproporphyrinogen III oxidase: hemN (RGE_31850), RGE_33780.
9. Protoporphyrinogen IX <=> Protoporphyrin. Protoporphyrinogen IX + 3 Acceptor <=> Protoporphyrin + 3 Reduced acceptor (R12605, EC 1.3.99.-). Catalysed by protoporphyrinogen IX oxidase: RGE_44140.
10. Protoporphyrin <=> Heme. Protoporphyrin + Fe2+ <=> Heme + 2 H+ (R00310, EC 4.98.1.1). Catalysed by protoporphyrin/coproporphyrin ferrochelatase: hemH (RGE_27090).

Reaction sequence 9
1. 5-Phospho-alpha-D-ribose 1-diphosphate <=> 1-(5-Phospho-D-ribosyl)-ATP. 1-(5-Phospho-D-ribosyl)-ATP + Diphosphate <=> ATP + 5-Phospho-alpha-D-ribose 1-diphosphate (R01071, EC 2.4.2.17). Catalysed by ATP phosphoribosyltransferase: hisG (RGE_08580); ATP phosphoribosyltransferase regulatory subunit: hisZ (RGE_27460).
2. 1-(5-Phospho-D-ribosyl)-ATP <=> Phosphoribosyl-AMP. 1-(5-Phospho-D-ribosyl)-ATP + H2O <=> Phosphoribosyl-AMP + Diphosphate (R04035, EC 3.6.1.31). Catalysed by phosphoribosyl-ATP pyrophosphohydrolase: hisE (RGE_10370).
3. Phosphoribosyl-AMP <=> 5-(5-Phospho-D-ribosylaminoformimino)-1-(5-phosphoribosyl)-imidazole-4-carboxamide. Phosphoribosyl-AMP + H2O <=> 5-(5-Phospho-D-ribosylaminoformimino)-1-(5-phosphoribosyl)-imidazole-4-carboxamide (R04037, EC 3.5.4.19). Catalysed by phosphoribosyl-AMP cyclohydrolase: hisI (RGE_10360).
4. 5-(5-Phospho-D-ribosylaminoformimino)-1-(5-phosphoribosyl)-imidazole-4-carboxamide <=> N-(5'-Phospho-D-1'-ribulosylformimino)-5-amino-1-(5''-phospho-D-ribosyl)-4-imidazolecarboxamide (R04640, EC 5.3.1.16). Catalysed by phosphoribosylformimino-5-aminoimidazole carboxamide ribotide isomerase: hisA (RGE_08630).
5. N-(5'-Phospho-D-1'-ribulosylformimino)-5-amino-1-(5''-phospho-D-ribosyl)-4-imidazolecarboxamide <=> D-erythro-1-(Imidazol-4-yl)glycerol 3-phosphate. N-(5'-Phospho-D-1'-ribulosylformimino)-5-amino-1-(5''-phospho-D-ribosyl)-4-imidazolecarboxamide + L-Glutamine <=> D-erythro-1-(Imidazol-4-yl)glycerol 3-phosphate + 1-(5'-Phosphoribosyl)-5-amino-4-imidazolecarboxamide + L-Glutamate (R04558, EC 4.3.2.10). Catalysed by imidazole glycerol-phosphate synthase subunit HisF: hisF (RGE_08640); imidazole glycerol-phosphate synthase subunit HisH: hisH (RGE_08620).
6. D-erythro-1-(Imidazol-4-yl)glycerol 3-phosphate <=> 3-(Imidazol-4-yl)-2-oxopropyl phosphate. D-erythro-1-(Imidazol-4-yl)glycerol 3-phosphate <=> 3-(Imidazol-4-yl)-2-oxopropyl phosphate + H2O (R03457, EC 4.2.1.19). Catalysed by imidazoleglycerol-phosphate dehydratase: hisB (RGE_08610).
7. 3-(Imidazol-4-yl)-2-oxopropyl phosphate <=> L-Histidinol phosphate. L-Histidinol phosphate + 2-Oxoglutarate <=> 3-(Imidazol-4-yl)-2-oxopropyl phosphate + L-Glutamate (R03243, EC 2.6.1.9). Catalysed by histidinol-phosphate aminotransferase: hisC (RGE_08600), hisC (RGE_25530), RGE_28890.
8. L-Histidinol phosphate <=> L-Histidinol. L-Histidinol phosphate + H2O <=> L-Histidinol + Orthophosphate (R03013, EC 3.1.3.15). Catalysed by histidinol-phosphatase: RGE_13390.
9. L-Histidinol <=> L-Histidinal. L-Histidinol + NAD+ <=> L-Histidinal + NADH + H+ (R03012, EC 1.1.1.23). Catalysed by histidinol dehydrogenase: hisD (RGE_08590).
10. L-Histidinal <=> L-Histidine. L-Histidinal + H2O + NAD+ <=> L-Histidine + NADH + H+ (R01163, EC 1.1.1.23). Catalysed by histidinol dehydrogenase: hisD.

Reaction sequence 10
1. alpha-D-Glucose <=> alpha-D-Glucose 6-phosphate. ATP + alpha-D-Glucose <=> ADP + alpha-D-Glucose 6-phosphate (R01786, EC 2.7.1.2). Catalysed by glucokinase: RGE_02550, glk (RGE_02560).
2. alpha-D-Glucose 6-phosphate <=> D-Fructose 6-phosphate (R13199, EC 5.3.1.9). Catalysed by glucose-6-phosphate isomerase: pgi (RGE_08410).
3. D-Fructose 6-phosphate <=> D-Fructose 1,6-bisphosphate. ATP + D-Fructose 6-phosphate <=> ADP + D-Fructose 1,6-bisphosphate (R00756, EC 2.7.1.11). Catalysed by ATP-dependent phosphofructokinase / diphosphate-dependent phosphofructokinase: RGE_07440, pfkA (RGE_14210).
4. D-Fructose 1,6-bisphosphate <=> Glycerone phosphate + D-Glyceraldehyde 3-phosphate. Reaction R01068 (cbbA), as in step 5 of reaction sequence 3.
5. Glycerone phosphate <=> D-Glyceraldehyde 3-phosphate. Reaction R01015 (tpiA), as in step 4 of reaction sequence 3.
6. D-Glyceraldehyde 3-phosphate <=> 3-Phospho-D-glyceroyl phosphate. Reaction R01061 (cbbG), as in step 3 of reaction sequence 3.
7. 3-Phospho-D-glyceroyl phosphate <=> 3-Phospho-D-glycerate. Reaction R01512 (pgk), as in step 2 of reaction sequence 3.
8. 3-Phospho-D-glycerate <=> 2-Phospho-D-glycerate. 2-Phospho-D-glycerate <=> 3-Phospho-D-glycerate (R01518, EC 5.4.2.11). Catalysed by 2,3-bisphosphoglycerate-dependent phosphoglycerate mutase: gpmA (RGE_41950); 2,3-bisphosphoglycerate-dependent phosphoglycerate mutase: gpmB (RGE_44310), gpmB (RGE_46250).
9. 2-Phospho-D-glycerate <=> Phosphoenolpyruvate. 2-Phospho-D-glycerate <=> Phosphoenolpyruvate + H2O (R00658, EC 4.2.1.11). Catalysed by enolase 1/2/3: eno (RGE_14990).
10. Phosphoenolpyruvate <=> Pyruvate. ATP + Pyruvate <=> ADP + Phosphoenolpyruvate (R00200, EC 2.7.1.40). Catalysed by pyruvate kinase: pyk (RGE_04640), RGE_22610.

Reaction sequence 11
1. L-Aspartate <=> 4-Phospho-L-aspartate. ATP + L-Aspartate <=> ADP + 4-Phospho-L-aspartate (R00480, EC 2.7.2.4). Catalysed by aspartate kinase: lysC (RGE_31600).
2. 4-Phospho-L-aspartate <=> L-Aspartate 4-semialdehyde. L-Aspartate 4-semialdehyde + Orthophosphate + NADP+ <=> 4-Phospho-L-aspartate + NADPH + H+ (R02291, EC 1.2.1.11). Catalysed by aspartate-semialdehyde dehydrogenase: asd (RGE_12500).
3. L-Aspartate 4-semialdehyde <=> (2S,4S)-4-Hydroxy-2,3,4,5-tetrahydrodipicolinate. L-Aspartate 4-semialdehyde + Pyruvate <=> (2S,4S)-4-Hydroxy-2,3,4,5-tetrahydrodipicolinate + H2O (R10147, EC 4.3.3.7). Catalysed by 4-hydroxy-tetrahydrodipicolinate synthase: RGE_05250, dapA (RGE_34810).
4. (2S,4S)-4-Hydroxy-2,3,4,5-tetrahydrodipicolinate <=> 2,3,4,5-Tetrahydrodipicolinate. 2,3,4,5-Tetrahydrodipicolinate + NAD+ + H2O <=> (2S,4S)-4-Hydroxy-2,3,4,5-tetrahydrodipicolinate + NADH + H+ (R04198, EC 1.17.1.8). Catalysed by 4-hydroxy-tetrahydrodipicolinate reductase: dapB (RGE_45130). Alternatively: 2,3,4,5-Tetrahydrodipicolinate + NADP+ + H2O <=> (2S,4S)-4-Hydroxy-2,3,4,5-tetrahydrodipicolinate + NADPH + H+ (R04199, EC 1.17.1.8). Catalysed by 4-hydroxy-tetrahydrodipicolinate reductase: dapB.
5. 2,3,4,5-Tetrahydrodipicolinate <=> N-Succinyl-2-L-amino-6-oxoheptanedioate. Succinyl-CoA + 2,3,4,5-Tetrahydrodipicolinate + H2O <=> CoA + N-Succinyl-2-L-amino-6-oxoheptanedioate (R04365, EC 2.3.1.117). Catalysed by 2,3,4,5-tetrahydropyridine-2,6-dicarboxylate N-succinyltransferase: dapD (RGE_24050).
6. N-Succinyl-2-L-amino-6-oxoheptanedioate <=> N-Succinyl-LL-2,6-diaminoheptanedioate. N-Succinyl-LL-2,6-diaminoheptanedioate + 2-Oxoglutarate <=> N-Succinyl-2-L-amino-6-oxoheptanedioate + L-Glutamate (R04475, EC 2.6.1.17). Catalysed by acetylornithine/N-succinyldiaminopimelate aminotransferase: argD (RGE_13330), RGE_37050; N-succinyldiaminopimelate aminotransferase: dapC (RGE_24060).
7. N-Succinyl-LL-2,6-diaminoheptanedioate <=> LL-2,6-Diaminoheptanedioate. N-Succinyl-LL-2,6-diaminoheptanedioate + H2O <=> Succinate + LL-2,6-Diaminoheptanedioate (R02734, EC 3.5.1.18). Catalysed by succinyl-diaminopimelate desuccinylase: RGE_19020, dapE (RGE_24030).
8. LL-2,6-Diaminoheptanedioate <=> meso-2,6-Diaminoheptanedioate (R02735, EC 5.1.1.7). Catalysed by diaminopimelate epimerase: dapF (RGE_05120).
9. meso-2,6-Diaminoheptanedioate <=> L-Lysine. meso-2,6-Diaminoheptanedioate <=> L-Lysine + CO2 (R00451, EC 4.1.1.20). Catalysed by diaminopimelate decarboxylase: lysA (RGE_08130).

Reaction sequence 12
1. Cob(II)yrinate a,c diamide <=> Adenosyl cobyrinate a,c diamide. 2 ATP + 2 Cob(II)yrinate a,c diamide + [Reduced NADPH---hemoprotein reductase] <=> 2 Triphosphate + 2 Adenosyl cobyrinate a,c diamide + [Oxidized NADPH---hemoprotein reductase] (R12184, EC 2.5.1.17). Catalysed by cob(I)alamin adenosyltransferase: cobO (RGE_44540).
2. Adenosyl cobyrinate a,c diamide <=> Adenosyl cobyrinate hexaamide. Adenosyl cobyrinate a,c diamide + 4 L-Glutamine + 4 ATP + 4 H2O <=> Adenosyl cobyrinate hexaamide + 4 L-Glutamate + 4 Orthophosphate + 4 ADP (R05225, EC 6.3.5.10). Catalysed by adenosylcobyric acid synthase: cobQ (RGE_15080), cobQ (RGE_44400), cobQ (RGE_44410).
3. Adenosyl cobyrinate hexaamide <=> Adenosyl cobinamide. ATP + Adenosyl cobyrinate hexaamide + (R)-1-Aminopropan-2-ol <=> ADP + Orthophosphate + Adenosyl cobinamide (R07302, EC 6.3.1.10). Catalysed by adenosylcobinamide-phosphate synthase: cbiB (RGE_13520), cobD (RGE_28900).
4. Adenosyl cobinamide <=> Adenosyl cobinamide phosphate. Adenosyl cobinamide + ATP <=> Adenosyl cobinamide phosphate + ADP (R05221, EC 2.7.1.156). Catalysed by adenosylcobinamide kinase / adenosylcobinamide-phosphate guanylyltransferase: cobU (RGE_15040), cobU (RGE_44430). Alternatively: Adenosyl cobinamide + GTP <=> Adenosyl cobinamide phosphate + GDP (R06558, EC 2.7.1.156). Catalysed by adenosylcobinamide kinase / adenosylcobinamide-phosphate guanylyltransferase: cobU.
* Alternative to steps 3-4: Adenosyl cobyrinate hexaamide <=> Adenosyl cobinamide phosphate. Adenosyl cobyrinate hexaamide + D-1-Aminopropan-2-ol O-phosphate + ATP <=> Adenosyl cobinamide phosphate + ADP + Orthophosphate (R06529, EC 6.3.1.10). Catalysed by adenosylcobinamide-phosphate synthase: cbiB, cobD.
5. Adenosyl cobinamide phosphate <=> Adenosine-GDP-cobinamide. Adenosyl cobinamide phosphate + GTP <=> Adenosine-GDP-cobinamide + Diphosphate (R05222, EC 2.7.7.62). Catalysed by adenosylcobinamide kinase / adenosylcobinamide-phosphate guanylyltransferase: cobU.
6. New starting compound: Dimethylbenzimidazole <=> N1-(5-Phospho-alpha-D-ribosyl)-5,6-dimethylbenzimidazole. Nicotinate D-ribonucleotide + Dimethylbenzimidazole <=> Nicotinate + N1-(5-Phospho-alpha-D-ribosyl)-5,6-dimethylbenzimidazole + H+ (R04148, EC 2.4.2.21). Catalysed by nicotinate-nucleotide--dimethylbenzimidazole phosphoribosyltransferase: cobT (RGE_08050), cobT (RGE_15090).
7. N1-(5-Phospho-alpha-D-ribosyl)-5,6-dimethylbenzimidazole <=> alpha-Ribazole. N1-(5-Phospho-alpha-D-ribosyl)-5,6-dimethylbenzimidazole + H2O <=> alpha-Ribazole + Orthophosphate (R04594, EC 3.1.3.73). Catalysed by alpha-ribazole phosphatase: cobC (RGE_15110).
8. Adenosine-GDP-cobinamide + alpha-Ribazole <=> Cobamide coenzyme. Cobamide coenzyme + GMP <=> Adenosine-GDP-cobinamide + alpha-Ribazole (R05223, EC 2.7.8.26). Catalysed by adenosylcobinamide-GDP ribazoletransferase: cobS (RGE_15100).

Reaction sequence 13
1. Oxaloacetate <=> Phosphoenolpyruvate. GTP + Oxaloacetate <=> GDP + Phosphoenolpyruvate + CO2 (R00431, EC 4.1.1.32). Catalysed by phosphoenolpyruvate carboxykinase (GTP): pckG (RGE_01070). Alternatively: ITP + Oxaloacetate <=> IDP + Phosphoenolpyruvate + CO2 (R00726, EC 4.1.1.32). Catalysed by phosphoenolpyruvate carboxykinase (GTP): pckG.
2. Phosphoenolpyruvate <=> 2-Phospho-D-glycerate. Reaction R00658 (eno), as in step 9 of reaction sequence 10.
3. 2-Phospho-D-glycerate <=> 3-Phospho-D-glycerate. Reaction R01518 (gpmA, gpmB), as in step 8 of reaction sequence 10.
4. 3-Phospho-D-glycerate <=> 3-Phospho-D-glyceroyl phosphate. Reaction R01512 (pgk), as in step 2 of reaction sequence 3.
5. 3-Phospho-D-glyceroyl phosphate <=> D-Glyceraldehyde 3-phosphate. Reaction R01061 (cbbG), as in step 3 of reaction sequence 3.
6. D-Glyceraldehyde 3-phosphate <=> Glycerone phosphate. Reaction R01015 (tpiA), as in step 4 of reaction sequence 3.
7. Glycerone phosphate + D-Glyceraldehyde 3-phosphate <=> D-Fructose 1,6-bisphosphate. Reaction R01068 (cbbA), as in step 5 of reaction sequence 3.
8. D-Fructose 1,6-bisphosphate <=> D-Fructose 6-phosphate. Reaction R00762 (cbbF), as in step 6 of reaction sequence 3.

Reaction sequence 14
1. ADP <=> dADP. dADP + Thioredoxin disulfide + H2O <=> Thioredoxin + ADP (R02017, EC 1.17.4.1). Catalysed by ribonucleoside-diphosphate reductase alpha chain: nrdJ (RGE_23000), nrdA (RGE_42320); ribonucleoside-diphosphate reductase beta chain: nrdB (RGE_42310).
2. dADP <=> dATP. ATP + dADP <=> ADP + dATP (R01137, EC 2.7.4.6). Catalysed by nucleoside-diphosphate kinase: ndk (RGE_27600).
3. New starting compound: GDP <=> dGDP. dGDP + Thioredoxin disulfide + H2O <=> GDP + Thioredoxin (R02019, EC 1.17.4.1). Catalysed by ribonucleoside-diphosphate reductase alpha chain: nrdJ, nrdA; ribonucleoside-diphosphate reductase beta chain: nrdB.
4. dGDP <=> dGTP. ATP + dGDP <=> ADP + dGTP (R01857, EC 2.7.4.6). Catalysed by nucleoside-diphosphate kinase: ndk.
5. New starting compound: CDP <=> dCDP. dCDP + Thioredoxin disulfide + H2O <=> Thioredoxin + CDP (R02024, EC 1.17.4.1). Catalysed by ribonucleoside-diphosphate reductase alpha chain: nrdJ, nrdA; ribonucleoside-diphosphate reductase beta chain: nrdB.
6. dCDP <=> dCTP. ATP + dCDP <=> ADP + dCTP (R02326, EC 2.7.4.6). Catalysed by nucleoside-diphosphate kinase: ndk.
7. New starting compound: UDP <=> dUDP. dUDP + Thioredoxin disulfide + H2O <=> Thioredoxin + UDP (R02018, EC 1.17.4.1). Catalysed by ribonucleoside-diphosphate reductase alpha chain: nrdJ, nrdA; ribonucleoside-diphosphate reductase beta chain: nrdB.
8. dUDP <=> dUTP. ATP + dUDP <=> ADP + dUTP (R02331, EC 2.7.4.6). Catalysed by nucleoside-diphosphate kinase: ndk.

Reaction sequence 15
1. Chorismate <=> 4-Hydroxybenzoate. 4-Hydroxybenzoate + Pyruvate <=> Chorismate (R01302, EC 4.1.3.40). Catalysed by chorismate lyase / 3-hydroxybenzoate synthase: RGE_38580.
2. 4-Hydroxybenzoate + all-trans-Polyprenyl diphosphate <=> 4-Hydroxy-3-polyprenylbenzoate. all-trans-Polyprenyl diphosphate + 4-Hydroxybenzoate <=> 4-Hydroxy-3-polyprenylbenzoate + Diphosphate (R05000, EC 2.5.1.39). Catalysed by 4-hydroxybenzoate polyprenyltransferase: ubiA (RGE_00960).
3. 4-Hydroxy-3-polyprenylbenzoate <=> 2-Polyprenylphenol. 2-Polyprenylphenol + CO2 <=> 4-Hydroxy-3-polyprenylbenzoate (R04985, EC 4.1.1.98). Catalysed by 4-hydroxy-3-polyprenylbenzoate decarboxylase: ubiD (RGE_38940); flavin prenyltransferase: ubiX (RGE_42480).
4. 2-Polyprenylphenol <=> 2-Polyprenyl-6-hydroxyphenol. 2-Polyprenylphenol + Prephenate + Acceptor <=> 2-Polyprenyl-6-hydroxyphenol + Phenylpyruvate + CO2 + Reduced acceptor (R13439, EC 1.97.1.15). Catalysed by 2-(all-trans-polyprenyl)phenol 6-hydroxylase (prephenate) UbiU: RGE_03840; 2-(all-trans-polyprenyl)phenol 6-hydroxylase (prephenate) UbiV: RGE_03850.
5. 2-Polyprenyl-6-hydroxyphenol <=> 2-Polyprenyl-6-methoxyphenol. 2-Polyprenyl-6-hydroxyphenol + S-Adenosyl-L-methionine <=> 2-Polyprenyl-6-methoxyphenol + S-Adenosyl-L-homocysteine (R08769, EC 2.1.1.222). Catalysed by 2-polyprenyl-6-hydroxyphenyl methylase / 3-demethylubiquinone-9 3-methyltransferase: ubiG (RGE_13940).
6. 2-Polyprenyl-6-methoxyphenol <=> 2-Methoxy-6-all-trans-polyprenyl-1,4-benzoquinol. 2-Polyprenyl-6-methoxyphenol + Prephenate + Acceptor <=> 2-Methoxy-6-all-trans-polyprenyl-1,4-benzoquinol + Phenylpyruvate + CO2 + Reduced acceptor (R13440, EC 1.97.1.15). Catalysed by 2-(all-trans-polyprenyl)phenol 6-hydroxylase (prephenate) UbiU: RGE_03840; 2-(all-trans-polyprenyl)phenol 6-hydroxylase (prephenate) UbiV: RGE_03850.
7. 2-Methoxy-6-all-trans-polyprenyl-1,4-benzoquinol <=> 5-Methoxy-2-methyl-3-(all-trans-polyprenyl)benzene-1,4-diol. S-Adenosyl-L-methionine + 2-Methoxy-6-all-trans-polyprenyl-1,4-benzoquinol <=> S-Adenosyl-L-homocysteine + 5-Methoxy-2-methyl-3-(all-trans-polyprenyl)benzene-1,4-diol (R09737, EC 2.1.1.201). Catalysed by demethylmenaquinone methyltransferase / 2-methoxy-6-polyprenyl-1,4-benzoquinol methylase: ubiE (RGE_10670), ubiE (RGE_33790).
8. 5-Methoxy-2-methyl-3-(all-trans-polyprenyl)benzene-1,4-diol <=> 3-Demethylubiquinol. 5-Methoxy-2-methyl-3-(all-trans-polyprenyl)benzene-1,4-diol + Prephenate + Acceptor <=> 3-Demethylubiquinol + Phenylpyruvate + CO2 + Reduced acceptor (R13441, EC 1.97.1.15). Catalysed by 2-(all-trans-polyprenyl)phenol 6-hydroxylase (prephenate) UbiU: RGE_03840; 2-(all-trans-polyprenyl)phenol 6-hydroxylase (prephenate) UbiV: RGE_03850.
9. 3-Demethylubiquinol <=> Ubiquinol. S-Adenosyl-L-methionine + 3-Demethylubiquinol <=> S-Adenosyl-L-homocysteine + Ubiquinol (R12657, EC 2.1.1.64). Catalysed by 2-polyprenyl-6-hydroxyphenyl methylase / 3-demethylubiquinone-9 3-methyltransferase: ubiG.

Reaction sequence 16
1. Phosphoenolpyruvate + D-Erythrose 4-phosphate <=> 2-Dehydro-3-deoxy-D-arabino-heptonate 7-phosphate. Phosphoenolpyruvate + D-Erythrose 4-phosphate + H2O <=> 2-Dehydro-3-deoxy-D-arabino-heptonate 7-phosphate + Orthophosphate (R01826, EC 2.5.1.54). Catalysed by 3-deoxy-7-phosphoheptulonate synthase: aroG (RGE_00680), aroG (RGE_10960).
2. 2-Dehydro-3-deoxy-D-arabino-heptonate 7-phosphate <=> 3-Dehydroquinate. 2-Dehydro-3-deoxy-D-arabino-heptonate 7-phosphate <=> 3-Dehydroquinate + Orthophosphate (R03083, EC 4.2.3.4). Catalysed by 3-dehydroquinate synthase: aroB (RGE_08250).
3. 3-Dehydroquinate <=> 3-Dehydroshikimate. 3-Dehydroquinate <=> 3-Dehydroshikimate + H2O (R03084, EC 4.2.1.10). Catalysed by 3-dehydroquinate dehydratase II: aroQ (RGE_14310).
4. 3-Dehydroshikimate <=> Shikimate. Shikimate + NADP+ <=> 3-Dehydroshikimate + NADPH + H+ (R02413, EC 1.1.1.25). Catalysed by shikimate dehydrogenase: aroE (RGE_42210).
5. Shikimate <=> Shikimate 3-phosphate. ATP + Shikimate <=> ADP + Shikimate 3-phosphate (R02412, EC 2.7.1.71). Catalysed by shikimate kinase: aroK (RGE_08240).
6. Shikimate 3-phosphate <=> 5-O-(1-Carboxyvinyl)-3-phosphoshikimate. Phosphoenolpyruvate + Shikimate 3-phosphate <=> Orthophosphate + 5-O-(1-Carboxyvinyl)-3-phosphoshikimate (R03460, EC 2.5.1.19). Catalysed by 3-phosphoshikimate 1-carboxyvinyltransferase: aroA (RGE_13880).
7. 5-O-(1-Carboxyvinyl)-3-phosphoshikimate <=> Chorismate. 5-O-(1-Carboxyvinyl)-3-phosphoshikimate <=> Chorismate + Orthophosphate (R01714, EC 4.2.3.5). Catalysed by chorismate synthase: aroC (RGE_15840).

Reaction sequence 17
1. D-Fructose 6-phosphate <=> D-Glucosamine 6-phosphate. L-Glutamine + D-Fructose 6-phosphate <=> L-Glutamate + D-Glucosamine 6-phosphate (R00768, EC 2.6.1.16). Catalysed by glutamine---fructose-6-phosphate transaminase (isomerizing): glmS (RGE_05180).
2. D-Glucosamine 6-phosphate <=> alpha-D-Glucosamine 1-phosphate. alpha-D-Glucosamine 1-phosphate <=> D-Glucosamine 6-phosphate (R02060, EC 5.4.2.10). Catalysed by phosphoglucosamine mutase: glmM (RGE_33210).
3. alpha-D-Glucosamine 1-phosphate <=> N-Acetyl-alpha-D-glucosamine 1-phosphate. Acetyl-CoA + alpha-D-Glucosamine 1-phosphate <=> CoA + N-Acetyl-alpha-D-glucosamine 1-phosphate (R05332, EC 2.3.1.157). Catalysed by bifunctional UDP-N-acetylglucosamine pyrophosphorylase / glucosamine-1-phosphate N-acetyltransferase: glmU (RGE_04800).
4. N-Acetyl-alpha-D-glucosamine 1-phosphate <=> UDP-N-acetyl-alpha-D-glucosamine. UTP + N-Acetyl-alpha-D-glucosamine 1-phosphate <=> Diphosphate + UDP-N-acetyl-alpha-D-glucosamine (R00416, EC 2.7.7.23). Catalysed by bifunctional UDP-N-acetylglucosamine pyrophosphorylase / glucosamine-1-phosphate N-acetyltransferase: glmU.
5. UDP-N-acetyl-alpha-D-glucosamine <=> UDP-N-acetyl-3-(1-carboxyvinyl)-D-glucosamine. Phosphoenolpyruvate + UDP-N-acetyl-alpha-D-glucosamine <=> UDP-N-acetyl-3-(1-carboxyvinyl)-D-glucosamine + Orthophosphate (R00660, EC 2.5.1.7). Catalysed by UDP-N-acetylglucosamine 1-carboxyvinyltransferase: murA (RGE_08570).
6. UDP-N-acetyl-3-(1-carboxyvinyl)-D-glucosamine <=> UDP-N-acetylmuramate. UDP-N-acetylmuramate + NAD+ <=> UDP-N-acetyl-3-(1-carboxyvinyl)-D-glucosamine + NADH + H+ (R03191, EC 1.3.1.98). Catalysed by UDP-N-acetylmuramate dehydrogenase: murB (RGE_14110). Alternatively: UDP-N-acetylmuramate + NADP+ <=> UDP-N-acetyl-3-(1-carboxyvinyl)-D-glucosamine + NADPH + H+ (R03192, EC 1.3.1.98). Catalysed by UDP-N-acetylmuramate dehydrogenase: murB.

Reaction sequence 18
1. Chorismate <=> Anthranilate. Chorismate + Ammonia <=> Anthranilate + Pyruvate + H2O (R00985, EC 4.1.3.27). Catalysed by anthranilate synthase component I: trpE (RGE_03080); anthranilate synthase component II: trpG (RGE_03090). Alternatively: Chorismate + L-Glutamine <=> Anthranilate + Pyruvate + L-Glutamate (R00986, EC 4.1.3.27). Catalysed by anthranilate synthase component I: trpE; anthranilate synthase component II: trpG.
2. Anthranilate <=> N-(5-Phospho-D-ribosyl)anthranilate. N-(5-Phospho-D-ribosyl)anthranilate + Diphosphate <=> Anthranilate + 5-Phospho-alpha-D-ribose 1-diphosphate (R01073, EC 2.4.2.18). Catalysed by anthranilate phosphoribosyltransferase: trpD (RGE_03100).
3. N-(5-Phospho-D-ribosyl)anthranilate <=> 1-(2-Carboxyphenylamino)-1-deoxy-D-ribulose 5-phosphate (R03509, EC 5.3.1.24). Catalysed by phosphoribosylanthranilate isomerase: trpF (RGE_12530), trpF (RGE_45770).
4. 1-(2-Carboxyphenylamino)-1-deoxy-D-ribulose 5-phosphate <=> Indoleglycerol phosphate. 1-(2-Carboxyphenylamino)-1-deoxy-D-ribulose 5-phosphate <=> Indoleglycerol phosphate + CO2 + H2O (R03508, EC 4.1.1.48). Catalysed by indole-3-glycerol phosphate synthase: trpC (RGE_03110).
5. Indoleglycerol phosphate <=> L-Tryptophan. L-Serine + Indoleglycerol phosphate <=> L-Tryptophan + D-Glyceraldehyde 3-phosphate + H2O (R02722, EC 4.2.1.20). Catalysed by tryptophan synthase alpha chain: trpA (RGE_12550); tryptophan synthase beta chain: trpB (RGE_12540); tryptophan synthase beta chain: RGE_26940.

Reaction sequence 19
1. L-Glutamate <=> N-Acetyl-L-glutamate. Acetyl-CoA + L-Glutamate <=> CoA + N-Acetyl-L-glutamate (R00259, EC 2.3.1.1). Catalysed by glutamate N-acetyltransferase / amino-acid N-acetyltransferase: argJ (RGE_10570); amino-acid N-acetyltransferase: argA (RGE_26990).
2. N-Acetyl-L-glutamate <=> N-Acetyl-L-glutamate 5-phosphate. ATP + N-Acetyl-L-glutamate <=> ADP + N-Acetyl-L-glutamate 5-phosphate (R02649, EC 2.7.2.8). Catalysed by acetylglutamate kinase: argB (RGE_10290).
3. N-Acetyl-L-glutamate 5-phosphate <=> N-Acetyl-L-glutamate 5-semialdehyde. N-Acetyl-L-glutamate 5-semialdehyde + Orthophosphate + NADP+ <=> N-Acetyl-L-glutamate 5-phosphate + NADPH + H+ (R03443, EC 1.2.1.38). Catalysed by N-acetyl-gamma-glutamyl-phosphate reductase: argC (RGE_00600).
4. N-Acetyl-L-glutamate 5-semialdehyde <=> N-Acetylornithine. N-Acetylornithine + 2-Oxoglutarate <=> N-Acetyl-L-glutamate 5-semialdehyde + L-Glutamate (R02283, EC 2.6.1.11). Catalysed by acetylornithine/N-succinyldiaminopimelate aminotransferase: argD, RGE_37050.
5. N-Acetylornithine <=> L-Ornithine. N-Acetylornithine + H2O <=> Acetate + L-Ornithine (R00669, EC 3.5.1.16). Catalysed by acetylornithine deacetylase: argE (RGE_13650). Alternatively: N-Acetylornithine + L-Glutamate <=> L-Ornithine + N-Acetyl-L-glutamate (R02282, EC 2.3.1.35). Catalysed by glutamate N-acetyltransferase / amino-acid N-acetyltransferase: argJ.

Reaction sequence 20
1. Acetyl-CoA + Oxaloacetate <=> Citrate. Reaction R00351 (gltA, RGE_29810), as in step 1 of reaction sequence 5.
2. Citrate <=> cis-Aconitate. Reaction R01325 (acnA, acnB), as in step 2 of reaction sequence 5.
3. cis-Aconitate <=> Isocitrate. Reaction R01900 (acnA, acnB), as in step 2 of reaction sequence 5.
4. Isocitrate <=> Glyoxylate. Isocitrate <=> Succinate + Glyoxylate (R00479, EC 4.1.3.1). Catalysed by isocitrate/methylisocitrate lyase: aceA (RGE_26170).
5. Acetyl-CoA + Glyoxylate <=> (S)-Malate. (S)-Malate + CoA <=> Acetyl-CoA + H2O + Glyoxylate (R00472, EC 2.3.3.9). Catalysed by malate synthase: glcB (RGE_45930).
6. (S)-Malate <=> Oxaloacetate. Reaction R00342 (mdh), as in step 10 of reaction sequence 5.

Reaction sequence 21
1. L-Aspartate <=> 4-Phospho-L-aspartate. Reaction R00480 (lysC), as in step 1 of reaction sequence 11.
2. 4-Phospho-L-aspartate <=> L-Aspartate 4-semialdehyde. Reaction R02291 (asd), as in step 2 of reaction sequence 11.

Name of this pathway: Metabolic pathways - Rubrivivax gelatinosus
KEGG pathway rge01100
